A KEGG organism pathway
Organism: Lytechinus variegatus (green sea urchin) (Eukaryotes > Animals > other Deuterostomes > Echinoderms) (part 8 of 11)
Genes are placed on KEGG's reference pathway by orthology. The organism may not use every step.

[Further reactions]
myo-Inositol <=> 2,4,6/3,5-Pentahydroxycyclohexanone. myo-Inositol + NAD+ <=> 2,4,6/3,5-Pentahydroxycyclohexanone + NADH + H+ (R01183, EC 1.1.1.18). Catalysed by myo-inositol 2-dehydrogenase / D-chiro-inositol 1-dehydrogenase: 121427261, 121427764.
myo-Inositol + CDP-diacylglycerol <=> 1-Phosphatidyl-D-myo-inositol. CDP-diacylglycerol + myo-Inositol <=> CMP + 1-Phosphatidyl-D-myo-inositol (R01802, EC 2.7.8.11). Catalysed by CDP-diacylglycerol--inositol 3-phosphatidyltransferase: cdipt (121408933).
1-Phosphatidyl-D-myo-inositol <=> 1-Phosphatidyl-1D-myo-inositol 3-phosphate. ATP + 1-Phosphatidyl-D-myo-inositol <=> ADP + 1-Phosphatidyl-1D-myo-inositol 3-phosphate (R03362, EC 2.7.1.137, 2.7.1.154). Catalysed by phosphatidylinositol 3-kinase: pik3c3 (121415340); phosphatidylinositol-4-phosphate 3-kinase: 121421518.
1-Phosphatidyl-D-myo-inositol <=> 1-Phosphatidyl-1D-myo-inositol 3-phosphate. 1-Phosphatidyl-1D-myo-inositol 3-phosphate + H2O <=> 1-Phosphatidyl-D-myo-inositol + Orthophosphate (R03363, EC 3.1.3.67). Catalysed by phosphatidylinositol-3,4,5-trisphosphate 3-phosphatase and dual-specificity protein phosphatase PTEN: 121431612, 121432007.
1-Phosphatidyl-D-myo-inositol <=> 1-Phosphatidyl-1D-myo-inositol 4-phosphate. 1-Phosphatidyl-1D-myo-inositol 4-phosphate + H2O <=> 1-Phosphatidyl-D-myo-inositol + Orthophosphate (R11680, EC 3.1.3.-). Catalysed by phosphatidylinositol 4-phosphatase: sacm1l (121407492); phosphatidylinositol 4-phosphatase: 121424683.
1-Phosphatidyl-1D-myo-inositol 4-phosphate <=> 1-Phosphatidyl-D-myo-inositol 4,5-bisphosphate. 1-Phosphatidyl-D-myo-inositol 4,5-bisphosphate + H2O <=> 1-Phosphatidyl-1D-myo-inositol 4-phosphate + Orthophosphate (R04404, EC 3.1.3.36). Catalysed by inositol polyphosphate 5-phosphatase INPP5B/F: 121413800, 121414068; inositol polyphosphate 5-phosphatase INPP5E: 121428761; synaptojanin: 121417448, 121417488.
1-Phosphatidyl-1D-myo-inositol 4-phosphate <=> 1-Phosphatidyl-1D-myo-inositol 3,4-bisphosphate. ATP + 1-Phosphatidyl-1D-myo-inositol 4-phosphate <=> ADP + 1-Phosphatidyl-1D-myo-inositol 3,4-bisphosphate (R05795, EC 2.7.1.154). Catalysed by phosphatidylinositol-4-phosphate 3-kinase: 121421518.
1-Phosphatidyl-1D-myo-inositol 3,4-bisphosphate <=> 1-Phosphatidyl-1D-myo-inositol 3-phosphate. 1-Phosphatidyl-1D-myo-inositol 3,4-bisphosphate + H2O <=> 1-Phosphatidyl-1D-myo-inositol 3-phosphate + Orthophosphate (R07299, EC 3.1.3.66). Catalysed by inositol polyphosphate-4-phosphatase: 121408449.
(GlcN)1 (Ino-P)1 <=> 6-(alpha-D-glucosaminyl)-1D-myo-inositol. G00144 + H2O <=> 6-(alpha-D-glucosaminyl)-1D-myo-inositol + Phosphatidate (R06623, EC 3.1.4.50). Catalysed by glycosylphosphatidylinositol phospholipase D: 121409171.
(GlcN)1 (Ino(acyl)-P)1 (Man)3 (EtN)1 (P)1 <=> (GlcN)1 (Ino(acyl)-P)1 (Man)4 (EtN)1 (P)1. Dolichyl phosphate D-mannose + G00149 <=> Dolichyl phosphate + G00140 (R07129, EC 2.4.1.-). Catalysed by GPI mannosyltransferase 4: pigz (121429827).
(GlcN)1 (Ino(acyl)-P)1 (Man)4 (EtN)1 (P)1 <=> (GlcN)1 (Ino(acyl)-P)1 (Man)4 (EtN)2 (P)2. Phosphatidylethanolamine + G00140 <=> 1,2-Diacyl-sn-glycerol + G00141 (R05923, EC 2.7.-.-). Catalysed by GPI ethanolamine phosphate transferase 2/3 subunit F: 121418946; GPI ethanolamine phosphate transferase 3 subunit O: 121407603, 121407804.
(GlcN)1 (Ino(acyl)-P)1 (Man)4 (EtN)2 (P)2 <=> (GlcN)1 (Ino(acyl)-P)1 (Man)4 (EtN)3 (P)3. Phosphatidylethanolamine + G00141 <=> 1,2-Diacyl-sn-glycerol + G00151 (R05924, EC 2.7.-.-). Catalysed by GPI ethanolamine phosphate transferase 2/3 subunit F: 121418946; ethanolamine phosphate transferase 2 subunit G: 121423753.
2-Polyprenyl-6-methoxyphenol <=> 2-Polyprenyl-6-methoxy-1,4-benzoquinone. 2-Polyprenyl-6-methoxyphenol + Oxygen <=> 2-Polyprenyl-6-methoxy-1,4-benzoquinone + H2O (R08773, EC 1.14.13.-). Catalysed by 4-hydroxy-3-polyprenylbenzoate 5-hydroxylase / 2-methoxy-6-polyprenylphenol 4-hydroxylase: coq6.
2-Polyprenyl-6-methoxy-1,4-benzoquinone <=> 2-Polyprenyl-3-methyl-6-methoxy-1,4-benzoquinone. 2-Polyprenyl-6-methoxy-1,4-benzoquinone + S-Adenosyl-L-methionine <=> 2-Polyprenyl-3-methyl-6-methoxy-1,4-benzoquinone + S-Adenosyl-L-homocysteine (R08774). Catalysed by 2-methoxy-6-polyprenyl-1,4-benzoquinol methylase: 121408441, 121408501.
L-Homocysteine <=> L-Methionine. S-Methyl-L-methionine + L-Homocysteine <=> 2 L-Methionine (R11063, EC 2.1.1.10). Catalysed by homocysteine S-methyltransferase: 121430178.
UDP-glucose <=> D-Glucose 1-phosphate. UDP-glucose + H2O <=> UMP + D-Glucose 1-phosphate (R00287, EC 3.6.1.9). Catalysed by ectonucleotide pyrophosphatase/phosphodiesterase family member 1/3: 121431079, 121431319.
Sucrose <=> D-Glucose + D-Fructose. Sucrose + H2O <=> D-Fructose + D-Glucose (R00801, EC 3.2.1.10, 3.2.1.20, 3.2.1.48). Catalysed by sucrase-isomaltase: 121429811, 121429824; maltase-glucoamylase: 121414922; lysosomal alpha-glucosidase: 121422341, 121423660.
alpha,alpha-Trehalose <=> D-Glucose. alpha,alpha-Trehalose + H2O <=> 2 D-Glucose (R00010, EC 3.2.1.28). Catalysed by alpha,alpha-trehalase: treh (121420087).
Cellobiose <=> D-Glucose. Cellobiose + H2O <=> 2 D-Glucose (R00306, EC 3.2.1.21). Catalysed by beta-glucosidase: 121415450, 121416194.
Cellulose <=> Cellodextrin. Cellulose + H2O <=> Cellulose + Cellodextrin (R11307, EC 3.2.1.4). Catalysed by endoglucanase: 121407966, 121409087.
Cellodextrin <=> Cellobiose. Cellodextrin + (n-2) H2O <=> (n-2) D-Glucose + Cellobiose (R02887, EC 3.2.1.21). Catalysed by beta-glucosidase: 121415450, 121416194.
Cellodextrin <=> Cellobiose (R11308, EC 3.2.1.4). Catalysed by endoglucanase: 121407966, 121409087.
beta-D-Glucoside <=> D-Glucose. beta-D-Glucoside + H2O <=> D-Glucose + ROH (R03527, EC 3.2.1.21). Catalysed by beta-glucosidase: 121415450, 121416194.
UDP-glucuronate <=> D-Glucuronate. UDP-glucuronate + H2O <=> UDP + D-Glucuronate (R08615, EC 2.4.1.17). Catalysed by glucuronosyltransferase: 121405699, 121406323, 121406547, 121407552, 121407756, 121408616, 121408617, 121408618, 121408619, 121408776, 121409213, 121410018, 121410198, 121411226, 121412844, 121413786, 121414082, 121414083, 121414084, 121414883, 121415001, 121415166, 121416272, 121416273, 121416303, 121417983, 121417989, 121418571, 121419193, 121419669, 121419946, 121419947, 121420021, 121420023, 121420103, 121420176, 121420411, 121420443, 121420472, 121421152, 121421394, 121421448, 121424053, 121424295, 121424305, 121424319, 121424385, 121424485, 121425005, 121425554, 121425639, 121426301, 121426378, 121426563, 121426855, 121427753, 121428839.
D-Glucuronolactone <=> D-Glucarate. D-Glucuronolactone + NAD+ + 2 H2O <=> D-Glucarate + NADH + H+ (R02957, EC 1.2.1.3). Catalysed by aldehyde dehydrogenase (NAD+): aldh16a1, 121417280, 121417406, 121417408, 121417673, 121423422, 121423431; aldehyde dehydrogenase family 9 member A1: 121429090, 121429151; aldehyde dehydrogenase family 7 member A1: 121416086, 121416193.
L-Arabitol <=> L-Arabinose. L-Arabitol + NAD+ <=> L-Arabinose + NADH + H+ (R01758, EC 1.1.1.21). Catalysed by aldehyde reductase: 121422977, 121425282, 121431945, 121432121.
L-Arabitol <=> L-Arabinose. L-Arabitol + NADP+ <=> L-Arabinose + NADPH + H+ (R01759, EC 1.1.1.21). Catalysed by aldehyde reductase: 121422977, 121425282, 121431945, 121432121.
(GlcNAc)3 (Man)3 (Asn)1 <=> (GlcNAc)3 (LFuc)1 (Man)3 (Asn)1. GDP-L-fucose + G00014 <=> GDP + G10770 (R09319, EC 2.4.1.68). Catalysed by glycoprotein 6-alpha-L-fucosyltransferase: 121418739, 121418741, 121421470, 121421472.
(GlcNAc)3 (LFuc)1 (Man)3 (Asn)1 <=> (GlcNAc)3 (LFuc)2 (Man)3. GDP-L-fucose + G10770 <=> GDP + G05477 (R11318, EC 2.4.1.214). Catalysed by glycoprotein 3-alpha-L-fucosyltransferase: 121406436, 121407593, 121407794, 121409327, 121409576, 121409607, 121411968, 121412002, 121413655, 121413700, 121416619, 121416640, 121417790, 121417810, 121418687, 121418845, 121419642, 121421192, 121421291, 121421326, 121421366, 121421438, 121421442, 121421598, 121421735, 121422114, 121427408, 121430077, 121430470.
(GlcNAc)4 (Man)3 (Xyl)1 (Asn)1 <=> (GlcNAc)4 (LFuc)1 (Man)3 (Xyl)1 (Asn)1. GDP-L-fucose + G00179 <=> GDP + G13056 (R09318, EC 2.4.1.214). Catalysed by glycoprotein 3-alpha-L-fucosyltransferase: 121406436, 121407593, 121407794, 121409327, 121409576, 121409607, 121411968, 121412002, 121413655, 121413700, 121416619, 121416640, 121417790, 121417810, 121418687, 121418845, 121419642, 121421192, 121421291, 121421326, 121421366, 121421438, 121421442, 121421598, 121421735, 121422114, 121427408, 121430077, 121430470.
Indole-3-acetaldehyde <=> Indole-3-acetate. Indole-3-acetaldehyde + NAD+ + H2O <=> Indole-3-acetate + NADH + H+ (R02678, EC 1.2.1.3). Catalysed by aldehyde dehydrogenase (NAD+): aldh16a1, 121417280, 121417406, 121417408, 121417673, 121423422, 121423431; aldehyde dehydrogenase family 9 member A1: 121429090, 121429151; aldehyde dehydrogenase family 7 member A1: 121416086, 121416193.
(Indol-3-yl)acetamide <=> Indole-3-acetate. (Indol-3-yl)acetamide + H2O <=> Indole-3-acetate + Ammonia (R03096, EC 3.5.1.4). Catalysed by amidase: 121410073, 121410624, 121410702, 121411106, 121411114, 121411157, 121411166, 121411858, 121420704.
L-Formylkynurenine <=> Formylanthranilate. L-Formylkynurenine + H2O <=> Formylanthranilate + L-Alanine (R03936, EC 3.7.1.3). Catalysed by kynureninase: 121428325, 121428512.
Formylanthranilate <=> Anthranilate. Formylanthranilate + H2O <=> Formate + Anthranilate (R00988, EC 3.5.1.9). Catalysed by arylformamidase: 121429164.
Anthranilate <=> L-Kynurenine. L-Kynurenine + H2O <=> Anthranilate + L-Alanine (R00987, EC 3.7.1.3). Catalysed by kynureninase: 121428325, 121428512.
L-Kynurenine <=> 4-(2-Aminophenyl)-2,4-dioxobutanoate. L-Kynurenine + 2-Oxoglutarate <=> 4-(2-Aminophenyl)-2,4-dioxobutanoate + L-Glutamate (R01956, EC 2.6.1.7). Catalysed by kynurenine---oxoglutarate transaminase / cysteine-S-conjugate beta-lyase / glutamine---phenylpyruvate transaminase: 121428663; kynurenine/2-aminoadipate aminotransferase: 121411186, 121413769, 121414104, 121425116, 121430250.
3-Hydroxyanthranilate <=> Cinnavalininate. 2 3-Hydroxyanthranilate + 4 Oxygen <=> Cinnavalininate + 2 Superoxide + 2 Hydrogen peroxide + 2 H+ (R02670, EC 1.11.1.6). Catalysed by catalase: 121405724.
Nicotinate D-ribonucleotide <=> Nicotinate. Nicotinate D-ribonucleotide + Diphosphate + ADP + Orthophosphate <=> Nicotinate + 5-Phospho-alpha-D-ribose 1-diphosphate + ATP + H2O + H+ (R01724, EC 6.3.4.21). Catalysed by nicotinate phosphoribosyltransferase: naprt (121422774).
Nicotinate D-ribonucleotide <=> Deamino-NAD+. Deamino-NAD+ + H2O <=> AMP + Nicotinate D-ribonucleotide (R03004, EC 3.6.1.22, 3.6.1.9). Catalysed by ectonucleotide pyrophosphatase/phosphodiesterase family member 1/3: 121431079, 121431319; NAD+ diphosphatase: 121416120, nudt13 (121431869).
Nicotinate D-ribonucleotide <=> Nicotinate D-ribonucleoside. Nicotinate D-ribonucleotide + H2O <=> Nicotinate D-ribonucleoside + Orthophosphate (R03346, EC 3.1.3.5). Catalysed by 5'-nucleotidase: 121408704, nt5c2; 5'-nucleotidase: 121407969, 121413502, 121413564, 121414179, 121414202.
Nicotinate D-ribonucleoside <=> Nicotinate. Nicotinate D-ribonucleoside + Orthophosphate <=> Nicotinate + alpha-D-Ribose 1-phosphate + H+ (R02295, EC 2.4.2.1). Catalysed by purine-nucleoside phosphorylase: 121405916, 121407499, 121421649.
NAD+ <=> Nicotinamide. NAD+ + H2O <=> Nicotinamide + ADP-ribose (R00102, EC 3.2.2.6). Catalysed by ADP-ribosyl cyclase 1: 121418476, 121419085, 121420058, 121430083; ADP-ribosyl cyclase 2: 121430039; NAD(+) hydrolase SARM1: sarm1 (121408753).
NAD+ <=> NADP+. ATP + NAD+ <=> ADP + NADP+ (R00104, EC 2.7.1.23). Catalysed by NAD+ kinase: nadk2 (121423570), nadk (121427327).
NAD+ <=> Nicotinamide. NAD+ + Histone N6-acetyl-L-lysine + H2O <=> Nicotinamide + Histone-L-lysine + O-Acetyl-ADP-ribose + H+ (R10633, EC 2.3.1.286). Catalysed by NAD-dependent protein deacetylase sirtuin 1: 121431814; NAD-dependent protein deacetylase sirtuin 2: 121418874, 121418875; NAD-dependent protein deacetylase sirtuin 3: sirt3 (121421399); NAD-dependent protein deacetylase/lipoamidase sirtuin 4: sirt4 (121409103); NAD-dependent protein deacetylase sirtuin 5: sirt5 (121425065); NAD-dependent protein deacetylase sirtuin 6: 121415467; NAD-dependent protein deacetylase sirtuin 7: 121422449.
NAD+ <=> Nicotinamide. NAD+ + Protein N6-acetyl-L-lysine + H2O <=> Nicotinamide + Protein lysine + O-Acetyl-ADP-ribose + H+ (R10634, EC 2.3.1.286). Catalysed by NAD-dependent protein deacetylase sirtuin 1: 121431814; NAD-dependent protein deacetylase sirtuin 2: 121418874, 121418875; NAD-dependent protein deacetylase sirtuin 3: sirt3; NAD-dependent protein deacetylase/lipoamidase sirtuin 4: sirt4; NAD-dependent protein deacetylase sirtuin 5: sirt5; NAD-dependent protein deacetylase sirtuin 6: 121415467; NAD-dependent protein deacetylase sirtuin 7: 121422449.
NAD+ <=> NADP+. NADPH + NAD+ + H+ <=> NADP+ + NADH + H+ (R13176, EC 7.1.1.1). Catalysed by proton-translocating NAD(P)+ transhydrogenase: nnt (121411272).
dGDP <=> dGTP. dGTP + Pyruvate <=> dGDP + Phosphoenolpyruvate (R01858, EC 2.7.1.40). Catalysed by pyruvate kinase: 121411240.
dGDP <=> dGMP. ATP + dGMP <=> ADP + dGDP (R02090, EC 2.7.4.8). Catalysed by guanylate kinase: guk1.
dCDP <=> dCMP. ATP + dCMP <=> ADP + dCDP (R01665, EC 2.7.4.14). Catalysed by UMP-CMP kinase: 121423822; UMP-CMP kinase 2, mitochondrial: 121424440.
dCDP <=> dCMP. dCDP + H2O <=> dCMP + Orthophosphate (R01667, EC 3.6.1.12). Catalysed by dCTP diphosphatase: dctpp1.
Links Enzyme N6-(lipoyl)lysine + 4-Methyl-2-oxopentanoate and [Dihydrolipoyllysine-residue (2-methylpropanoyl)transferase] S-(3-methylbutanoyl)dihydrolipoyllysine. 4-Methyl-2-oxopentanoate + Enzyme N6-(lipoyl)lysine <=> [Dihydrolipoyllysine-residue (2-methylpropanoyl)transferase] S-(3-methylbutanoyl)dihydrolipoyllysine + CO2 (R01702, EC 1.2.4.4). Catalysed by 2-oxoisovalerate dehydrogenase E1 component subunit alpha: bckdha; 2-oxoisovalerate dehydrogenase E1 component subunit beta: 121413633, 121413677.
5alpha-Campestan-3-one <=> Campest-4-en-3-one. Campest-4-en-3-one + NADPH + H+ <=> 5alpha-Campestan-3-one + NADP+ (R07429, EC 1.3.1.22). Catalysed by steroid 5-alpha-reductase: 121430659.
L-Arginine <=> N(omega)-Hydroxyarginine. L-Arginine + Oxygen + NADPH + H+ <=> N(omega)-Hydroxyarginine + NADP+ + H2O (R00558, EC 1.14.13.39). Catalysed by nitric-oxide synthase, brain: 121409155, 121409176.
N(omega)-Hydroxyarginine <=> Nitric oxide. NADPH + 2 N(omega)-Hydroxyarginine + 2 Oxygen + H+ <=> NADP+ + 2 Nitric oxide + 2 L-Citrulline + 2 H2O (R00111, EC 1.14.13.39). Catalysed by nitric-oxide synthase, brain: 121409155, 121409176.
4-Guanidinobutanamide <=> 4-Guanidinobutanoate. 4-Guanidinobutanamide + H2O <=> 4-Guanidinobutanoate + Ammonia (R03180, EC 3.5.1.4). Catalysed by amidase: 121410073, 121410624, 121410702, 121411106, 121411114, 121411157, 121411166, 121411858, 121420704.
4-Guanidinobutanoate <=> 4-Aminobutanoate. L-Arginine + 4-Aminobutanoate <=> L-Ornithine + 4-Guanidinobutanoate (R01989, EC 2.1.4.1). Catalysed by glycine amidinotransferase: gatm.
4-Aminobutanoate <=> Homocarnosine. Homocarnosine + H2O <=> 4-Aminobutanoate + L-Histidine (R01992, EC 3.4.13.18). Catalysed by cytosolic nonspecific dipeptidase: cndp2.
4-Guanidinobutanoate <=> 4-Aminobutanoate. 4-Guanidinobutanoate + H2O <=> 4-Aminobutanoate + Urea (R01990, EC 3.5.3.7). Catalysed by taurocyamine/4-guanidinobutanoate/3-guanidinopropanoate hydrolase: 121429850, 121430234, 121430408.
D-Arginine <=> 5-Guanidino-2-oxopentanoate. D-Arginine + H2O + Oxygen <=> 5-Guanidino-2-oxopentanoate + Ammonia + Hydrogen peroxide (R02923, EC 1.4.3.3). Catalysed by D-amino-acid oxidase: 121407163, 121407246, 121410012.
L-Citrulline <=> L-Arginine. 2 L-Arginine + 4 Oxygen + 3 NADPH + 3 H+ <=> 2 Nitric oxide + 2 L-Citrulline + 3 NADP+ + 4 H2O (R00557, EC 1.14.13.39). Catalysed by nitric-oxide synthase, brain: 121409155, 121409176.
Pyridoxal phosphate <=> Pyridoxamine phosphate. Pyridoxamine phosphate + H2O + Oxygen <=> Pyridoxal phosphate + Ammonia + Hydrogen peroxide (R00277, EC 1.4.3.5). Catalysed by pyridoxamine 5'-phosphate oxidase: 121426451.
Pyridoxamine phosphate <=> Pyridoxamine. ATP + Pyridoxamine <=> ADP + Pyridoxamine phosphate (R02493, EC 2.7.1.35). Catalysed by pyridoxine kinase: 121413260, 121413271.
Pyridoxamine phosphate <=> Pyridoxamine. Pyridoxamine + Orthophosphate <=> Pyridoxamine phosphate + H2O (R02494, EC 3.1.3.74). Catalysed by pyridoxal phosphate phosphatase PHOSPHO2: 121426255.
D-Gluconic acid <=> D-Glucono-1,5-lactone. D-Glucono-1,5-lactone + H2O <=> D-Gluconic acid (R01519, EC 3.1.1.17). Catalysed by gluconolactonase: 121430848, 121430862, 121431113, 121431432.
D-Gluconic acid <=> 6-Phospho-D-gluconate. ATP + D-Gluconic acid <=> ADP + 6-Phospho-D-gluconate (R01737, EC 2.7.1.12). Catalysed by gluconokinase: 121414815, 121415842.
O-Phospho-L-serine <=> L-Cysteine. O-Phospho-L-serine + Hydrogen sulfide <=> L-Cysteine + Orthophosphate (R07274, EC 2.5.1.47). Catalysed by cysteine synthase: 121419147.
Tryptamine <=> Indole-3-acetaldehyde. Tryptamine + H2O + Oxygen <=> Indole-3-acetaldehyde + Ammonia + Hydrogen peroxide (R02173, EC 1.4.3.4). Catalysed by monoamine oxidase: 121407000, 121407002, 121407003, 121408328, 121422464, 121422775, 121428513, 121428606.
17alpha-Hydroxyprogesterone <=> Androstenedione. 17alpha-Hydroxyprogesterone + [Reduced NADPH---hemoprotein reductase] + Oxygen <=> Androstenedione + Acetate + [Oxidized NADPH---hemoprotein reductase] + H2O (R08518, EC 1.14.14.32). Catalysed by steroid 17alpha-monooxygenase / 17alpha-hydroxyprogesterone deacetylase: 121405585, 121430712, 121431603, 121431604, 121432065.
11beta-Hydroxyandrost-4-ene-3,17-dione <=> Adrenosterone. 11beta-Hydroxyandrost-4-ene-3,17-dione + NADP+ <=> Adrenosterone + NADPH + H+ (R04758, EC 1.1.1.146). Catalysed by corticosteroid 11-beta-dehydrogenase isozyme 1: hsd11b1.
Androstenedione <=> 5alpha-Androstane-3,17-dione. 5alpha-Androstane-3,17-dione + NADP+ <=> Androstenedione + NADPH + H+ (R10242, EC 1.3.1.22). Catalysed by 3-oxo-5-alpha-steroid 4-dehydrogenase 1: srd5a1; 3-oxo-5-alpha-steroid 4-dehydrogenase 3 / polyprenol reductase: 121406136.
Androsterone <=> Androsterone glucuronide. Androsterone + UDP-glucuronate <=> Androsterone glucuronide + UDP (R02478, EC 2.4.1.17). Catalysed by glucuronosyltransferase: 121405699, 121406323, 121406547, 121407552, 121407756, 121408616, 121408617, 121408618, 121408619, 121408776, 121409213, 121410018, 121410198, 121411226, 121412844, 121413786, 121414082, 121414083, 121414084, 121414883, 121415001, 121415166, 121416272, 121416273, 121416303, 121417983, 121417989, 121418571, 121419193, 121419669, 121419946, 121419947, 121420021, 121420023, 121420103, 121420176, 121420411, 121420443, 121420472, 121421152, 121421394, 121421448, 121424053, 121424295, 121424305, 121424319, 121424385, 121424485, 121425005, 121425554, 121425639, 121426301, 121426378, 121426563, 121426855, 121427753, 121428839.
Estrone <=> Estradiol-17beta. Estradiol-17beta + NAD+ <=> Estrone + NADH + H+ (R02352, EC 1.1.1.62). Catalysed by 17beta-estradiol 17-dehydrogenase / very-long-chain 3-oxoacyl-CoA reductase: 121416999; 17beta-estradiol 17-dehydrogenase / 3alpha(17beta)-hydroxysteroid dehydrogenase (NAD+): 121421550; 17beta-estradiol 17-dehydrogenase / 3alpha(17beta)-hydroxysteroid dehydrogenase (NAD+) / 3-oxoacyl-[acyl-carrier protein] reductase alpha subunit: hsd17b8; 17beta-estradiol 17-dehydrogenase / 3beta-hydroxysteroid 3-dehydrogenase: hsd17b7.
Testosterone <=> Androstenediol. Testosterone + H+ + NADH <=> Androstenediol + NAD+ (R02499, EC 1.1.1.145, 5.3.3.1). Catalysed by 3beta-hydroxy-Delta5-steroid dehydrogenase / steroid Delta-isomerase: 121409070.
Estradiol-17beta <=> Estriol. Estradiol-17beta + H+ + Oxygen + NADPH <=> Estriol + NADP+ + H2O (R03089, EC 1.14.14.1). Catalysed by cytochrome P450 family 1 subfamily A1: 121423317, 121426166, 121431953, 121431954, 121432083.
Estriol <=> 16alpha-Hydroxyestrone. Estriol + NAD+ <=> 16alpha-Hydroxyestrone + NADH + H+ (R04681, EC 1.1.1.62). Catalysed by 17beta-estradiol 17-dehydrogenase / very-long-chain 3-oxoacyl-CoA reductase: 121416999; 17beta-estradiol 17-dehydrogenase / 3alpha(17beta)-hydroxysteroid dehydrogenase (NAD+): 121421550; 17beta-estradiol 17-dehydrogenase / 3alpha(17beta)-hydroxysteroid dehydrogenase (NAD+) / 3-oxoacyl-[acyl-carrier protein] reductase alpha subunit: hsd17b8; 17beta-estradiol 17-dehydrogenase / 3beta-hydroxysteroid 3-dehydrogenase: hsd17b7.
Estriol <=> 16alpha-Hydroxyestrone. Estriol + NADP+ <=> 16alpha-Hydroxyestrone + NADPH + H+ (R04682, EC 1.1.1.62). Catalysed by 17beta-estradiol 17-dehydrogenase / very-long-chain 3-oxoacyl-CoA reductase: 121416999; 17beta-estradiol 17-dehydrogenase / 3alpha(17beta)-hydroxysteroid dehydrogenase (NAD+): 121421550; 17beta-estradiol 17-dehydrogenase / 3alpha(17beta)-hydroxysteroid dehydrogenase (NAD+) / 3-oxoacyl-[acyl-carrier protein] reductase alpha subunit: hsd17b8; 17beta-estradiol 17-dehydrogenase / 3beta-hydroxysteroid 3-dehydrogenase: hsd17b7.
Estrone <=> Estradiol-17beta. Estradiol-17beta + NADP+ <=> Estrone + NADPH + H+ (R02353, EC 1.1.1.62). Catalysed by 17beta-estradiol 17-dehydrogenase / very-long-chain 3-oxoacyl-CoA reductase: 121416999; 17beta-estradiol 17-dehydrogenase / 3alpha(17beta)-hydroxysteroid dehydrogenase (NAD+): 121421550; 17beta-estradiol 17-dehydrogenase / 3alpha(17beta)-hydroxysteroid dehydrogenase (NAD+) / 3-oxoacyl-[acyl-carrier protein] reductase alpha subunit: hsd17b8; 17beta-estradiol 17-dehydrogenase / 3beta-hydroxysteroid 3-dehydrogenase: hsd17b7.
Estrone <=> 16alpha-Hydroxyestrone. Estrone + H+ + Oxygen + NADPH <=> 16alpha-Hydroxyestrone + NADP+ + H2O (R02356, EC 1.14.14.1). Catalysed by cytochrome P450 family 3 subfamily A: 121410959, 121410960, 121412023, 121418481, 121418482, 121419157, 121419355, 121419681, 121419682, 121420439, 121420440, 121420846, 121423121, 121423291.
Thymine <=> Thymidine. Thymidine + Orthophosphate <=> Thymine + 2-Deoxy-D-ribose 1-phosphate (R01570, EC 2.4.2.4). Catalysed by thymidine phosphorylase: tymp (121405994).
Thymidine <=> dTMP. ATP + Thymidine <=> ADP + dTMP (R01567, EC 2.7.1.21). Catalysed by thymidine kinase: tk2 (121407982), tk1 (121422361).
dTTP <=> dTMP. dTTP + H2O <=> dTMP + Diphosphate (R11323, EC 3.6.1.9). Catalysed by ectonucleotide pyrophosphatase/phosphodiesterase family member 1/3: 121431079, 121431319.
Thymidine <=> dTMP. dTMP + H2O <=> Thymidine + Orthophosphate (R01569, EC 3.1.3.5, 3.1.3.89). Catalysed by 5'-nucleotidase: 121408704, nt5c2; 5'-deoxynucleotidase: hddc2; 5'-nucleotidase: 121407969, 121413502, 121413564, 121414179, 121414202.
Thomsen-Friedenreich antigen <=> Sialyl T antigen. CMP-N-acetylneuraminate + Thomsen-Friedenreich antigen <=> CMP + Sialyl T antigen (R05913, EC 2.4.3.4). Catalysed by beta-galactoside alpha-2,3-sialyltransferase (sialyltransferase 4B): 121407638, 121407838.
Sialyl T antigen <=> (Gal)1 (GalNAc)1 (Neu5Ac)2 (Ser/Thr)1. CMP-N-acetylneuraminate + Sialyl T antigen <=> CMP + G00027 (R05914, EC 2.4.3.3, 2.4.3.7). Catalysed by N-acetylgalactosaminide alpha-2,6-sialyltransferase (sialyltransferase 7D): 121409000, 121411889, 121415798, 121422371, 121423811, 121424162, 121424293, 121429268; alpha-N-acetylgalactosaminide alpha-2,6-sialyltransferase (sialyltransferase 7A): 121409391, 121411001, 121425872; alpha-N-acetylgalactosaminide alpha-2,6-sialyltransferase (sialyltransferase 7B): 121416320, 121416345.
(GalNAc)1 (GlcNAc)1 (Ser/Thr)1 <=> (Gal)1 (GalNAc)1 (GlcNAc)1 (Ser/Thr)1. UDP-D-galactose + G00031 <=> UDP + G00032 (R07628, EC 2.4.1.-). Catalysed by beta-1,4-galactosyltransferase 5: 121405752, 121417352, 121417355, 121420243, 121422094, 121422095, 121425480, 121425560, 121426312.
Biotin <=> Biotinyl-5'-AMP. ATP + Biotin <=> Diphosphate + Biotinyl-5'-AMP (R01074, EC 6.3.4.10, 6.3.4.11, 6.3.4.15, 6.3.4.9). Catalysed by biotin---protein ligase: 121413332, 121413398.
Biotinyl-5'-AMP <=> Holo-[carboxylase]. Biotinyl-5'-AMP + Apo-[carboxylase] <=> AMP + Holo-[carboxylase] (R05145, EC 6.3.4.10, 6.3.4.11, 6.3.4.15, 6.3.4.9). Catalysed by biotin---protein ligase: 121413332, 121413398.
Urea <=> HCO3-. Urea + 2 H2O <=> HCO3- + 2 Ammonia (R13420, EC 3.5.1.5). Catalysed by urease: 121427422.
HCO3- <=> CO2. HCO3- + H+ <=> CO2 + H2O (R10092, EC 4.2.1.1). Catalysed by carbonic anhydrase: ca8 (121407482), 121408538, 121424150, 121430996; carbonic anhydrase: 121429566; carbonic anhydrase 2: 121406846; carbonic anhydrase 4: 121406596.
Starch <=> alpha-D-Glucose. Starch + H2O <=> D-Glucose + Starch (R01790, EC 3.2.1.3). Catalysed by maltase-glucoamylase: 121414922.
Starch <=> Dextrin. Starch <=> Dextrin + Maltose (R02112, EC 3.2.1.1). Catalysed by alpha-amylase: 121409149, 121410593, 121412583, 121412882, 121416574, 121421774, 121426760, 121426914, 121430344.
Maltodextrin <=> Maltose. Maltodextrin + H2O <=> Maltose (R11262, EC 3.2.1.1). Catalysed by alpha-amylase: 121409149, 121410593, 121412583, 121412882, 121416574, 121421774, 121426760, 121426914, 121430344.
Maltose <=> D-Glucose. Maltose + H2O <=> 2 D-Glucose (R00028, EC 3.2.1.20). Catalysed by maltase-glucoamylase: 121414922; lysosomal alpha-glucosidase: 121422341, 121423660.
S-Adenosyl-L-homocysteine <=> S-Adenosyl-L-methionine. S-Adenosyl-L-methionine + Glycine <=> S-Adenosyl-L-homocysteine + Sarcosine (R00367, EC 2.1.1.20). Catalysed by glycine N-methyltransferase: 121406058, 121417017, 121417151, 121417154, 121417155, 121417428, 121417620, 121417814, gnmt (121418986), 121431772.
6-Pyruvoyltetrahydropterin <=> 6-Lactoyl-5,6,7,8-tetrahydropterin. 6-Lactoyl-5,6,7,8-tetrahydropterin + NADP+ <=> 6-Pyruvoyltetrahydropterin + NADPH + H+ (R04285, EC 1.1.1.184, 1.1.1.21). Catalysed by aldehyde reductase: 121422977, 121425282, 121431945, 121432121; carbonyl reductase 1: 121425886, 121426238, 121426239, 121426259, 121426316, 121426327, 121426337, 121426370, 121426456, 121426495, 121426650, 121431936.
6-Lactoyl-5,6,7,8-tetrahydropterin <=> Tetrahydrobiopterin. Tetrahydrobiopterin + NADP+ <=> 6-Lactoyl-5,6,7,8-tetrahydropterin + NADPH + H+ (R01813, EC 1.1.1.153). Catalysed by sepiapterin reductase: 121425047, 121425219, 121425423.
Tetrahydrobiopterin <=> Dihydrobiopterin. Dihydrobiopterin + NADH + H+ <=> Tetrahydrobiopterin + NAD+ (R01793, EC 1.5.1.34). Catalysed by dihydropteridine reductase: 121425022.
7,8-Dihydrobiopterin <=> Sepiapterin. 7,8-Dihydrobiopterin + NADP+ <=> Sepiapterin + NADPH + H+ (R02975, EC 1.1.1.153, 1.1.1.184). Catalysed by sepiapterin reductase: 121425047, 121425219, 121425423; carbonyl reductase 1: 121425886, 121426238, 121426239, 121426259, 121426316, 121426327, 121426337, 121426370, 121426456, 121426495, 121426650, 121431936.
Tetrahydrobiopterin <=> Dihydrobiopterin. Dihydrobiopterin + NADPH + H+ <=> Tetrahydrobiopterin + NADP+ (R01794, EC 1.5.1.34). Catalysed by dihydropteridine reductase: 121425022.
Tetrahydrobiopterin <=> 4a-Hydroxytetrahydrobiopterin. L-Phenylalanine + Tetrahydrobiopterin + Oxygen <=> L-Tyrosine + 4a-Hydroxytetrahydrobiopterin (R07211, EC 1.14.16.1). Catalysed by phenylalanine-4-hydroxylase: 121405689, 121405980.
4a-Hydroxytetrahydrobiopterin <=> Dihydrobiopterin. 4a-Hydroxytetrahydrobiopterin <=> Dihydrobiopterin + H2O (R04734, EC 4.2.1.96). Catalysed by 4a-hydroxytetrahydrobiopterin dehydratase: 121419997, 121420709.
Tetrahydrobiopterin <=> 4a-Hydroxytetrahydrobiopterin. L-Tyrosine + Tetrahydrobiopterin + Oxygen <=> 3,4-Dihydroxy-L-phenylalanine + 4a-Hydroxytetrahydrobiopterin (R07212, EC 1.14.16.2). Catalysed by tyrosine 3-monooxygenase: th.
Tetrahydrobiopterin <=> 4a-Hydroxytetrahydrobiopterin. L-Tryptophan + Tetrahydrobiopterin + Oxygen <=> 5-Hydroxy-L-tryptophan + 4a-Hydroxytetrahydrobiopterin (R07213, EC 1.14.16.4). Catalysed by tryptophan 5-monooxygenase: 121406329.
Tetrahydrobiopterin <=> 6-(1'-Hydroxy-2'-oxopropyl)-tetrahydropterin. Tetrahydrobiopterin + NADP+ <=> 6-(1'-Hydroxy-2'-oxopropyl)-tetrahydropterin + NADPH + H+ (R11764, EC 1.1.1.21). Catalysed by aldehyde reductase: 121422977, 121425282, 121431945, 121432121.
6-(1'-Hydroxy-2'-oxopropyl)-tetrahydropterin <=> 6-Pyruvoyltetrahydropterin. 6-(1'-Hydroxy-2'-oxopropyl)-tetrahydropterin + NADP+ <=> 6-Pyruvoyltetrahydropterin + NADPH + H+ (R11763, EC 1.1.1.153). Catalysed by sepiapterin reductase: 121425047, 121425219, 121425423.
Tetrahydrobiopterin <=> 7,8-Dihydrobiopterin. Tetrahydrobiopterin + NADP+ <=> 7,8-Dihydrobiopterin + NADPH + H+ (R11765, EC 1.5.1.3). Catalysed by dihydrofolate reductase: 121410592.
Naringenin <=> Naringenin 7-O-beta-D-glucoside. Naringenin 7-O-beta-D-glucoside + H2O <=> Naringenin + beta-D-Glucose (R13081, EC 3.2.1.21). Catalysed by beta-glucosidase: 121415450, 121416194.
N-Acetylneuraminate <=> N-Acetyl-D-mannosamine. N-Acetylneuraminate <=> N-Acetyl-D-mannosamine + Pyruvate (R01811, EC 4.1.3.3). Catalysed by N-acetylneuraminate lyase: 121427537, 121428171.
Tyramine <=> 4-Hydroxyphenylacetaldehyde. Tyramine + H2O + Oxygen <=> 4-Hydroxyphenylacetaldehyde + Ammonia + Hydrogen peroxide (R02382, EC 1.4.3.4). Catalysed by monoamine oxidase: 121407000, 121407002, 121407003, 121408328, 121422464, 121422775, 121428513, 121428606.
Very-long-chain acyl-CoA <=> Very-long-chain trans-2,3-dehydroacyl-CoA. Very-long-chain acyl-CoA + NADP+ <=> Very-long-chain trans-2,3-dehydroacyl-CoA + NADPH + H+ (R10828, EC 1.3.1.93). Catalysed by very-long-chain enoyl-CoA reductase: 121423915.
(S)-4-Hydroxymandelonitrile <=> Dhurrin. Dhurrin + H2O <=> (S)-4-Hydroxymandelonitrile + beta-D-Glucose (R10035, EC 3.2.1.21). Catalysed by beta-glucosidase: 121415450, 121416194.
Sphinganine <=> Sphinganine 1-phosphate. ATP + Sphinganine <=> ADP + Sphinganine 1-phosphate (R02976, EC 2.7.1.91). Catalysed by sphingosine kinase: 121422852.
Sphinganine 1-phosphate <=> Ethanolamine phosphate. Sphinganine 1-phosphate <=> Ethanolamine phosphate + Hexadecanal (R02464, EC 4.1.2.27). Catalysed by sphinganine-1-phosphate aldolase: 121431646, sgpl1.
Ethanolamine phosphate <=> Acetaldehyde. Ethanolamine phosphate + H2O <=> Acetaldehyde + Ammonia + Orthophosphate (R00748, EC 4.2.3.2). Catalysed by ethanolamine-phosphate phospho-lyase: 121431670.
Sphinganine <=> Dihydroceramide. Dihydroceramide + H2O <=> Fatty acid + Sphinganine (R06518, EC 3.5.1.23). Catalysed by dihydroceramidase: acer3 (121430094); acid ceramidase: asah1, 121413641, 121416860; neutral ceramidase: 121432011, 121432037.
Sphinganine <=> Sphinganine 1-phosphate. Sphinganine 1-phosphate + H2O <=> Sphinganine + Orthophosphate (R06520, EC 3.1.3.4). Catalysed by phospholipid phosphatase: 121406950, 121408182; sphingosine-1-phosphate phosphatase 1: 121424880.
Phytosphingosine <=> Phytoceramide. Phytoceramide + H2O <=> Fatty acid + Phytosphingosine (R06528, EC 3.5.1.23). Catalysed by acid ceramidase: asah1, 121413641, 121416860; neutral ceramidase: 121432011, 121432037.
N-Acylsphingosine <=> Ceramide 1-phosphate. ATP + N-Acylsphingosine <=> ADP + Ceramide 1-phosphate (R01495, EC 2.7.1.138). Catalysed by ceramide kinase: 121411770.
N-Acylsphingosine <=> Sphingosine. Acyl-CoA + Sphingosine <=> CoA + N-Acylsphingosine (R01496, EC 2.3.1.291, 2.3.1.299). Catalysed by sphingoid base N-stearoyltransferase: cers1; sphingoid base N-palmitoyltransferase: 121426553.
Sphingosine <=> Psychosine. UDP-alpha-D-galactose + Sphingosine <=> UDP + Psychosine (R01928, EC 2.4.1.47). Catalysed by ceramide galactosyltransferase: 121428333.
Sphingosine <=> Sphingosine 1-phosphate. Sphingosine 1-phosphate + H2O <=> Sphingosine + Orthophosphate (R06521, EC 3.1.3.4). Catalysed by phospholipid phosphatase: 121406950, 121408182; sphingosine-1-phosphate phosphatase 1: 121424880.
Sphingosine <=> Psychosine. Psychosine + H2O <=> D-Galactose + Sphingosine (R13179, EC 3.2.1.46). Catalysed by galactosylceramidase: 121425264.
N-Acylsphingosine <=> Glucosylceramide. Glucosylceramide + H2O <=> D-Glucose + N-Acylsphingosine (R01498, EC 3.2.1.45). Catalysed by glucosylceramidase: 121415584, 121415672, 121415673, 121415797, 121415799, 121416048, 121416049, 121416147, 121416148; non-lysosomal glucosylceramidase: gba2 (121415224).

Name of this pathway: Metabolic pathways - Lytechinus variegatus (green sea urchin)
KEGG pathway lvg01100
